Oxidative phosphorylation - Chlamydia trachomatis E/SW3
KEGG pathway ces00190
Organism: Chlamydia trachomatis E/SW3 (Prokaryotes > Bacteria > Chlamydiota > Chlamydia)
Genes are placed on KEGG's reference pathway by orthology. The organism may not use every step.
Class: Metabolism > Energy metabolism

[Genes]
* cydA (ESW3_0131): cytochrome d ubiquinol oxidase subunit I [K00425; EC 7.1.1.7]
* cydB (ESW3_0141): cytochrome d ubiquinol oxidase subunit II [K00426; EC 7.1.1.7]
* atpA (ESW3_3101): V-type ATP synthase alpha chain [K02117; EC 7.1.2.2, 7.2.2.1]
* atpB (ESW3_3091): V-type sodium ATP synthase subunit B [K02118]
* atpD (ESW3_3081): V-type ATP synthase subunit D [K02120]
* atpE (ESW3_3121): V-type ATP synthase subunit E [K02121]
* atpI (ESW3_3071): V-type sodium ATP synthase subunit I [K02123]
* atpK (ESW3_3061): V-type sodium ATP synthase subunit C [K02124]
* ppa (ESW3_7841): inorganic pyrophosphatase [K01507; EC 3.6.1.1]
